TRANSPORT, MITOCHONDRIAL in an organism or community that the file does not name (part 2 of 2)
Subsystem of reduced_model_ZeLa_P6_Bio144 (LewisLabUCSD/iCHO3K), a genome-scale metabolic model of an organism or community that the file does not name. It holds 315 reactions and 81 genes.

- phosphate [mitochondrion] + (s)-malate(2-) [cytosol] <=> phosphate [cytosol] + (s)-malate(2-) [mitochondrion]. malate transport, mitochondrial, encoded by Slc25a10.
- thiosulfate [mitochondrion] + (s)-malate(2-) [cytosol] <=> (s)-malate(2-) [mitochondrion] + thiosulfate [cytosol]. Malate:thiosulfate antiport, mitochondrial, encoded by Slc25a10.
- isocitrate [mitochondrion] + (s)-malate(2-) [cytosol] <=> isocitrate [cytosol] + (s)-malate(2-) [mitochondrion]. Isocitrate/malate carrier, mitochondrial, encoded by Slc25a1.
- succinate [cytosol] + isocitrate [mitochondrion] <=> succinate [mitochondrion] + isocitrate [cytosol]. Mitochondrial Carrier (MC) TCDB:2.A.29.7.2, encoded by Slc25a1.
- isocitrate [mitochondrion] + oxalate [cytosol] <=> isocitrate [cytosol] + oxalate [mitochondrion]. Mitochondrial Carrier (MC) TCDB:2.A.29.7.2, encoded by Slc25a1.
- proton [cytosol] + 2-oxoglutarate [mitochondrion] + isocitrate [cytosol] => proton [mitochondrion] + 2-oxoglutarate [cytosol] + isocitrate [mitochondrion]. Mitochondrial Carrier (MC) TCDB:2.A.29.7.2, encoded by Slc25a1.
- 2-oxoglutarate [cytosol] + phosphate [mitochondrion] <=> 2-oxoglutarate [mitochondrion] + phosphate [cytosol]. Mitochondrial Carrier (MC) TCDB:2.A.29.2.7, encoded by Slc25a10.
- proton [cytosol] + 2-oxoglutarate [mitochondrion] + citrate [cytosol] => proton [mitochondrion] + 2-oxoglutarate [cytosol] + citrate [mitochondrion]. Mitochondrial Carrier (MC) TCDB:2.A.29.7.2, encoded by Slc25a1.
- 2-oxoglutarate [mitochondrion] + reduced glutathione [cytosol] <=> 2-oxoglutarate [cytosol] + reduced glutathione [mitochondrion]. Mitochondrial Carrier (MC) TCDB:2.A.29.2.1, encoded by Slc25a11.
- reduced glutathione [cytosol] + phosphate [mitochondrion] <=> phosphate [cytosol] + reduced glutathione [mitochondrion]. Mitochondrial Carrier (MC) TCDB:2.A.29.2.7, encoded by Slc25a10.
- isocitrate [mitochondrion] + phosphoenolpyruvate [cytosol] <=> isocitrate [cytosol] + phosphoenolpyruvate [mitochondrion]. Mitochondrial Carrier (MC) TCDB:2.A.29.7.2, encoded by Slc25a1.
- proton [cytosol] + succinate [mitochondrion] + isocitrate [cytosol] => proton [mitochondrion] + succinate [cytosol] + isocitrate [mitochondrion]. Mitochondrial Carrier (MC) TCDB:2.A.29.7.2, encoded by Slc25a1.
- succinate [cytosol] + sulfite [mitochondrion] <=> succinate [mitochondrion] + sulfite [cytosol]. Mitochondrial Carrier (MC) TCDB:2.A.29.2.2, encoded by Slc25a10.
- sulfite [mitochondrion] + malonate; propanedioate [cytosol] <=> sulfite [cytosol] + malonate; propanedioate [mitochondrion]. Sulfite/malonoate carrier, mitochondrial, encoded by Slc25a10.
- phosphate [mitochondrion] + malonate; propanedioate [cytosol] <=> phosphate [cytosol] + malonate; propanedioate [mitochondrion]. Pi/malonoate carrier, mitochondrial, encoded by Slc25a10.
- sulfate [mitochondrion] + malonate; propanedioate [cytosol] <=> sulfate [cytosol] + malonate; propanedioate [mitochondrion]. Sulfate/malonoate carrier, mitochondrial, encoded by Slc25a10.
- proton [cytosol] + succinate [mitochondrion] + citrate [cytosol] => proton [mitochondrion] + succinate [cytosol] + citrate [mitochondrion]. Mitochondrial Carrier (MC) TCDB:2.A.29.7.2, encoded by Slc25a1.
- proton [cytosol] + isocitrate [cytosol] + (s)-malate(2-) [mitochondrion] => proton [mitochondrion] + isocitrate [mitochondrion] + (s)-malate(2-) [cytosol]. Mitochondrial Carrier (MC) TCDB:2.A.29.7.2, encoded by Slc25a1.
- proton [cytosol] + isocitrate [cytosol] + oxalate [mitochondrion] => proton [mitochondrion] + isocitrate [mitochondrion] + oxalate [cytosol]. Mitochondrial Carrier (MC) TCDB:2.A.29.7.2, encoded by Slc25a1.
- phosphate [mitochondrion] + oxalate [cytosol] <=> phosphate [cytosol] + oxalate [mitochondrion]. Mitochondrial Carrier (MC) TCDB:2.A.29.2.7, encoded by Slc25a10.
- proton [cytosol] + citrate [cytosol] + oxalate [mitochondrion] => proton [mitochondrion] + citrate [mitochondrion] + oxalate [cytosol]. Mitochondrial Carrier (MC) TCDB:2.A.29.7.2, encoded by Slc25a1.
- proton [cytosol] + oxalate [mitochondrion] + cis-aconitate(3-); (1z)-prop-1-ene-1,2,3-tricarboxylat [cytosol] => proton [mitochondrion] + oxalate [cytosol] + cis-aconitate(3-); (1z)-prop-1-ene-1,2,3-tricarboxylat [mitochondrion]. Mitochondrial Carrier (MC) TCDB:2.A.29.7.2, encoded by Slc25a1.
- proton [cytosol] + (s)-malate(2-) [mitochondrion] + cis-aconitate(3-); (1z)-prop-1-ene-1,2,3-tricarboxylat [cytosol] => proton [mitochondrion] + (s)-malate(2-) [cytosol] + cis-aconitate(3-); (1z)-prop-1-ene-1,2,3-tricarboxylat [mitochondrion]. Mitochondrial Carrier (MC) TCDB:2.A.29.7.2, encoded by Slc25a1.
- l-glutamine [cytosol] => l-glutamine [mitochondrion]. L-glutamine transport via electroneutral transporter, no gene assigned.
- glycine betaine [mitochondrion] <=> glycine betaine [cytosol]. Glycine betaine transport via diffusion (mitochondria to cytosol), no gene assigned.
- glycolate c2h3o3 [mitochondrion] <=> glycolate c2h3o3 [cytosol]. Transport of Glycolate, Mitochondrial, no gene assigned.
- glycerol [cytosol] <=> glycerol [mitochondrion]. glycerol transport, no gene assigned.
- guanosine [cytosol] <=> guanosine [mitochondrion]. guanosine facilated transport in mitochondria, encoded by LOC100754792.
- gtp c10h12n5o14p3 [cytosol] <=> gtp c10h12n5o14p3 [mitochondrion]. GTP diffusion in mitochondrion, encoded by Slc25a36.
- hydrosulfide [cytosol] => hydrosulfide [mitochondrion]. Hydrogen sulfide diffusion between the cytosol and mitochondria, no gene assigned.
- proton [cytosol] + (z,z,z)-7,10,13-hexadecatrienoic acid [mitochondrion] => proton [mitochondrion] + (z,z,z)-7,10,13-hexadecatrienoic acid [cytosol]. Transport of 7, 10, 13-Hexadecatrienoic Acid into Cytosol, encoded by Ucp1.
- (25r)-3alpha,7alpha,12alpha-trihydroxy-5beta-cholestan-26-oyl coenzyme a [cytosol] <=> (25r)-3alpha,7alpha,12alpha-trihydroxy-5beta-cholestan-26-oyl coenzyme a [mitochondrion]. 7Alpha-Hydroxycholest-4-En-3-One 12Alpha-Hydroxylase, encoded by LOC100770995.
- cholate c [mitochondrion] => cholate c [cytosol]. Cholate Coenzyme A Ligase, encoded by Slc27a5 or Slc27a2.
- 3alpha,7alpha-dihydroxy-5beta-cholestanate [cytosol] <=> 3alpha,7alpha-dihydroxy-5beta-cholestanate [mitochondrion]. Propanoyl Coenzyme A C-Acyltransferase, encoded by LOC100754813 or Hadhb or Myo5b or Acaa2.
- protoporphyrin [cytosol] <=> protoporphyrin [mitochondrion]. HMR 4756, encoded by Abcb6.
- iron (fe2+) [cytosol] => iron (fe2+) [mitochondrion]. HMR_5420, encoded by Slc25a37 or Slc25a28.
- proton [cytosol] + succinyl coenzyme a [cytosol] <=> proton [mitochondrion] + succinyl-coa [mitochondrion]. HMR 7757, encoded by Dbi.
- proton [cytosol] + choloyl-coa(4-) [cytosol] <=> proton [mitochondrion] + choloyl-coa(4-) [mitochondrion]. HMR 7758, encoded by Dbi.
- proton [cytosol] + trans-delta-2-heptadecanoic acid [mitochondrion] => proton [mitochondrion] + trans-delta-2-heptadecanoic acid [cytosol]. Transport of Trans-Delta-2-Heptadecanoic Acid, Mitochondrial, encoded by Ucp1.
- proton [mitochondrial intermembrane space] => proton [mitochondrion]. Uncoupling protein, encoded by Slc25a14 or Ucp3 or Ucp3 or LOC100758980 or Slc25a14 or Ucp1 or Slc25a27.
- indole 3 acetate c10h8no2 [cytosol] <=> indole 3 acetate c10h8no2 [mitochondrion]. Indole 3 acetate mitochondrial transport via diffusion, no gene assigned.
- inosine [cytosol] <=> inosine [mitochondrion]. inosine facilated transport in mitochondria, encoded by LOC100754792.
- itp c10h11n4o14p3 [cytosol] <=> itp(3-) [mitochondrion]. ITP diffusion in mitochondrion, encoded by Slc25a36.
- proton [cytosol] + (s)-lactate [cytosol] <=> proton [mitochondrion] + (s)-lactate [mitochondrion]. L-lactate transport, mitochondrial, encoded by Slc16a1.
- proton [mitochondrion] + l-lysinium(1+) [cytosol] <=> proton [cytosol] + l-lysinium(1+) [mitochondrion]. Lysine mitochondrial transport via ornithine carrier, encoded by Slc25a15.
- proton [mitochondrion] + sodium [cytosol] <=> proton [cytosol] + sodium (1+) [mitochondrion]. sodium proton antiporter (H:NA is 1:1), encoded by Slc9b2.
- 3 sodium [cytosol] + calcium(2+) [mitochondrion] <=> calcium [cytosol] + 3 sodium (1+) [mitochondrion]. calcium / sodium antiporter (1:3), mitochondrial, encoded by Slc8a3 or Slc8a1 or Slc8a2.
- amp c10h12n5o7p [cytosol] + calcium [cytosol] => amp c10h12n5o7p [mitochondrion] + calcium(2+) [mitochondrion]. AMP, calcium cotransport, encoded by Slc25a23 or Slc25a24 or Slc25a25.
- calcium [cytosol] => calcium(2+) [mitochondrion]. Calcium uptake, mitochondrial, encoded by (Vdac3 or Vdac1 or Vdac2) and Mcub and Mcu and Micu1 and Micu2.
- sodium [cytosol] + 2-hydroxyglutarate [cytosol] <=> sodium (1+) [mitochondrion] + 2-hydroxyglutarate [mitochondrion]. Transport of 2-hydroxyglutarate, Mitochondrial, no gene assigned.
- atp c10h12n5o13p3 [cytosol] + h2o [cytosol] + phosphatidylcholine [mitochondrion] => proton [cytosol] + phosphate [cytosol] + adp c10h12n5o10p2 [cytosol] + phosphatidylcholine [cytosol]. phosphatidylcholine flippase, encoded by (Atp8a1 or Atp8a2 or Atp8b1 or Atp8b2 or Atp8b3 or Atp8b4 or Atp9b or Atp10a or Atp10b or Atp11a or Atp11b or Atp11c) and (Tmem30a or Tmem30b).
- atp c10h12n5o13p3 [cytosol] + h2o [cytosol] + protoheme c34h30fen4o4 [mitochondrion] => proton [cytosol] + phosphate [cytosol] + adp c10h12n5o10p2 [cytosol] + protoheme c34h30fen4o4 [cytosol]. Heme transport to cytosol via ABC system, encoded by Abcb7.
- proton [mitochondrion] + phenylpyruvate [mitochondrion] <=> proton [cytosol] + phenylpyruvate [cytosol]. Transport of Phenylpyruvate via Proton Symport, Mitochondrial, encoded by Mpc1 or Mpc2.
- proton [cytosol] + phosphate [cytosol] <=> proton [mitochondrion] + phosphate [mitochondrion]. phosphate transporter, mitochondrial, encoded by Slc25a3.
- 9-octadecenoyl-coa; cis-9-octadecenoyl-coa [cytosol] <=> 9-octadecenoyl-coa; cis-9-octadecenoyl-coa [mitochondrion]. Postulated transport reaction, no gene assigned.
- pregnenolone [cytosol] <=> pregnenolone [mitochondrion]. pregnenolone intracellular transport, no gene assigned.
- atp c10h12n5o13p3 [cytosol] + h2o [cytosol] + phosphatidylserine [cytosol] => proton [cytosol] + phosphate [cytosol] + adp c10h12n5o10p2 [cytosol] + phosphatidylserine [mitochondrion]. phosphatidylserine flippase, encoded by Atp8a2 or Atp10a or Atp8a1.
- proton [cytosol] + pyruvate [cytosol] <=> pyruvate [mitochondrion] + proton [mitochondrion]. pyruvate mitochondrial transport via proton symport, encoded by Slc16a1.
- pyruvate [cytosol] <=> pyruvate [mitochondrion]. pyruvate transport, mitochondrial, encoded by Mpc1 and Mpc2.
- sarcosine c3h7no2 [cytosol] <=> sarcosine c3h7no2 [mitochondrion]. Sarcosine transport (mitochondrial), no gene assigned.
- octadecenoate (n-c18:1); cis-9-octadecenoate [mitochondrion] <=> octadecenoate (n-c18:1) [extracellular space]. SameRxns016, no gene assigned.
- behenate, docosanoate [mitochondrion] <=> behenate, docosanoate [extracellular space]. SameRxns017, no gene assigned.
- hexacosanoyl-coa (n-c26:0coa) [mitochondrion] <=> hexacosanoyl coa n c260coa c47h82n7o17p3s [cytosol]. SameRxns023, no gene assigned.
- lignocerate; tetracosanoic acid [mitochondrion] <=> lignoceric acid [cytosol]. SameRxns024, no gene assigned.
- nervonyl coa; (z)-tetracos-15-enoyl coa [mitochondrion] <=> nervonyl coenzyme a [cytosol]. SameRxns026, no gene assigned.
- tetracosapentaenoyl coenzyme a, n-3 [mitochondrion] <=> tetracosapentaenoyl coenzyme a, n-3 [cytosol]. SameRxns029, no gene assigned.
- octadecanoate (n-c18:0) [mitochondrion] <=> octadecanoate (n-c18:0) [extracellular space]. SameRxns032, no gene assigned.
- arachidate [mitochondrion] <=> arachidic acid [extracellular space]. SameRxns033, no gene assigned.
- nmn c11h14n2o8p [mitochondrion] <=> nmn c11h14n2o8p [cytosol]. SameRxns088, no gene assigned.
- nicotinate d-ribonucleotide [mitochondrion] <=> nicotinate d-ribonucleotide [cytosol]. SameRxns090, no gene assigned.
- deamino-nad+ [mitochondrion] <=> deamino-nad+ [cytosol]. SameRxns091, no gene assigned.
- didp; 2'-deoxyinosine-5'-diphosphate(3-) [mitochondrion] <=> didp; 2'-deoxyinosine-5'-diphosphate(3-) [cytosol]. SameRxns100, no gene assigned.
- ditp(4-) [mitochondrion] <=> ditp(4-) [cytosol]. SameRxns101, no gene assigned.
- idp(3-) [mitochondrion] <=> idp c10h11n4o11p2 [cytosol]. SameRxns102, no gene assigned.
- IMP [mitochondrion] <=> imp c10h11n4o8p [extracellular space]. SameRxns105, no gene assigned.
- thiocyanate [mitochondrion] => thiocyanate [cytosol]. Thiocyanate transport via diffusion (mitochondrial), no gene assigned.
- proton [cytosol] + 7z,10z-hexadecadienoic acid [mitochondrion] => proton [mitochondrion] + 7z,10z-hexadecadienoic acid [cytosol]. Transport of 7Z, 10Z-Hexadecadienoic Acid into Cytosol, encoded by Ucp1.
- 5,6,7,8-tetrahydrofolate [cytosol] <=> 5,6,7,8-tetrahydrofolate [mitochondrion]. 5,6,7,8-Tetrahydrofolate transport, diffusion, mitochondrial, no gene assigned.
- h2o [mitochondrion] + thiamin monophosphate [cytosol] <=> h2o [cytosol] + thiamin monophosphate [mitochondrion]. Thiamine monophosphate transport, mitochondrial, no gene assigned.
- 2 h2o [mitochondrion] + thiamine diphosphate [cytosol] => 2 h2o [cytosol] + thiamine diphosphate [mitochondrion]. Thiamine diphosphate transport in via anion antiport, mitochondria, encoded by Slc25a19.
- thymidine c10h14n2o5 [cytosol] <=> thymidine c10h14n2o5 [mitochondrion]. thymd transport, encoded by LOC100754792.
- uridine [cytosol] <=> uridine [mitochondrion]. Uridine facilitated transport in mitochondria, encoded by LOC100754792.
- Uridine 5'-triphosphate [cytosol] <=> Uridine 5'-triphosphate [mitochondrion]. UTP diffusion in mitochondrion, encoded by Slc25a36.
- ubiquinone-10 [cytosol] <=> ubiquinone-10 [mitochondrion]. transport of ubiquinone into mitochondria, no gene assigned.
- 3-phospho-d-glycerate [mitochondrion] => 3-phospho-d-glycerate [cytosol]. Postulated transport reaction, no gene assigned.
- folate [cytosol] => folate [mitochondrion]. Folate facilitated diffusion, mitochondrial, encoded by Slc25a32.
- pantetheine [mitochondrion] <=> pantetheine [cytosol]. Facilitated diffusion, no gene assigned.
- 3alpha,7alpha,26-trihydroxy-5beta-cholestane [mitochondrion] <=> 3alpha,7alpha,26-trihydroxy-5beta-cholestane [cytosol]. Postulated transport reaction, no gene assigned.
- l-tyrosine [cytosol] => l-tyrosine [mitochondrion]. Tyrosine Vesicular transport, no gene assigned.
- l-cysteine [cytosol] => l-cysteine [mitochondrion]. Transport reaction, no gene assigned.
- proton [cytosol] + l-phenylalanine [mitochondrion] => proton [mitochondrion] + l-phenylalanine [cytosol]. Transport reaction, no gene assigned.
- hexadec-2-enoyl-CoA [cytosol] <=> hexadec-2-enoyl-CoA [mitochondrion]. Postulated transport reaction, no gene assigned.
- phosphate [mitochondrion] + glycerol 3-phosphate [cytosol] => phosphate [cytosol] + glycerol 3-phosphate [mitochondrion]. Glycerol 3 phosphate mitochondrial transport, encoded by Slc37a1.
- trans-vaccenate [peroxisome] <=> trans-vaccenate [mitochondrion]. Transport of trans-vaccenate, mitochondrial, no gene assigned.
- cervonic acid, c22:6 n-3 [peroxisome] <=> cervonic acid, c22:6 n-3 [mitochondrion]. Transport of cervonic acid, mitochondrial, no gene assigned.
- c8:1fatty acyl-carnitine, derived from c18:4 [peroxisome] <=> c8:1fatty acyl-carnitine, derived from c18:4 [mitochondrion]. Transport of c8:1fatty acyl-carnitine, mitochondrial, no gene assigned.
- 5beta-cholestan-3alpha,7alpha,12alpha,24(s)-tetrol [cytosol] <=> 5beta-cholestan-3alpha,7alpha,12alpha,24(s)-tetrol [mitochondrion]. Transport of 5beta-cholestan-3alpha,7alpha,12alpha,24(s)-tetrol, mitochondrial, no gene assigned.
- 5beta-cholestane-3alpha,7alpha,24-triol [cytosol] <=> 5beta-cholestane-3alpha,7alpha,24-triol [mitochondrion]. Transport of 5beta-cholestane-3alpha,7alpha,24-triol, mitochondrial, no gene assigned.
- tetrahca [cytosol] <=> tetrahca [mitochondrion]. Transport of tetrahca, mitochondrial, no gene assigned.
- 3,7,24thca [cytosol] <=> 3,7,24thca [mitochondrion]. Transport of 3,7,24thca, mitochondrial, no gene assigned.
- (s)-lactaldehyde [cytosol] <=> (s)-lactaldehyde [mitochondrion]. HMR 8505, no gene assigned.
- (r)-s-lactoylglutathionate(1-) [cytosol] <=> (r)-s-lactoylglutathionate(1-) [mitochondrion]. HMR 8510, no gene assigned.
- indole 3 acetaldehyde c10h9no [cytosol] <=> indole 3 acetaldehyde c10h9no [mitochondrion]. HMR_8562, no gene assigned.
- phosphatidyl glycerol phosphate [mitochondrion] <=> phosphatidyl glycerol phosphate [cytosol]. Transport of Phosphatidyl Glycerol Phosphate, Mitochondrial, no gene assigned.
- phosphatidylglycerol(1-) [mitochondrion] <=> phosphatidylglycerol(1-) [cytosol]. Transport of Phosphatidylglycerol, Endoplasmatic Reticulum, no gene assigned.
- cardiolipin [cytosol] <=> cardiolipin [mitochondrion]. HMR 0587, no gene assigned.
- l-aspartate(1-) [cytosol] + 3-sulfino-l-alanine [mitochondrion] <=> l-aspartate(1-) [mitochondrion] + 3-sulfino-l-alanine [cytosol]. cysteinesulfinate-aspartate mitochondrial shuttle, encoded by Slc25a13 or Slc25a12.
- proton [cytosol] + l-aspartate(1-) [mitochondrion] + l-glutamate(1-) [cytosol] <=> l-aspartate(1-) [cytosol] + proton [mitochondrion] + l-glutamate(1-) [mitochondrion]. aspartate-glutamate mitochondrial shuttle, encoded by Slc25a12 or Slc25a13.
- proton [cytosol] + l-glutamate(1-) [cytosol] <=> proton [mitochondrion] + l-glutamate(1-) [mitochondrion]. L-glutamate reversible transport via proton symport, mitochondrial, encoded by Slc25a18 or Slc25a22.
- l-glutamate(1-) [mitochondrion] + l-proline [cytosol] <=> l-glutamate(1-) [cytosol] + l-proline [mitochondrion]. Facilitated diffusion, no gene assigned.
- proton [cytosol] + l-glutamate(1-) [cytosol] + 3-sulfino-l-alanine [mitochondrion] => proton [mitochondrion] + l-glutamate(1-) [mitochondrion] + 3-sulfino-l-alanine [cytosol]. HMR 3864, encoded by Slc25a13 or Slc25a12.
- dadp c10h12n5o9p2 [cytosol] + dcdp c9h12n3o10p2 [mitochondrion] <=> dadp c10h12n5o9p2 [mitochondrion] + dcdp c9h12n3o10p2 [cytosol]. dADP transport via dCDP antiport, encoded by Slc25a19.
- dadp c10h12n5o9p2 [cytosol] + dgdp c10h12n5o10p2 [mitochondrion] <=> dgdp c10h12n5o10p2 [cytosol] + dadp c10h12n5o9p2 [mitochondrion]. dADP transport via dGDP antiport, encoded by Slc25a19.
- dadp c10h12n5o9p2 [mitochondrion] + dutp c9h11n2o14p3 [cytosol] => dadp c10h12n5o9p2 [cytosol] + dutp c9h11n2o14p3 [mitochondrion]. dUTP transport via dADP antiport, encoded by Slc25a19.
- adp c10h12n5o10p2 [mitochondrion] + dadp c10h12n5o9p2 [cytosol] => adp c10h12n5o10p2 [cytosol] + dadp c10h12n5o9p2 [mitochondrion]. dADP transport via ADP antiport, encoded by Slc25a19.
- dadp c10h12n5o9p2 [mitochondrion] + dttp c10h13n2o14p3 [cytosol] => dadp c10h12n5o9p2 [cytosol] + dttp c10h13n2o14p3 [mitochondrion]. dTTP transport via dADP antiport, encoded by Slc25a19.
- atp c10h12n5o13p3 [mitochondrion] + dadp c10h12n5o9p2 [cytosol] => atp c10h12n5o13p3 [cytosol] + dadp c10h12n5o9p2 [mitochondrion]. dADP transport via ATP antiport, encoded by Slc25a19.
- dctp c9h12n3o13p3 [cytosol] + dadp c10h12n5o9p2 [mitochondrion] => dadp c10h12n5o9p2 [cytosol] + dctp c9h12n3o13p3 [mitochondrion]. dCTP transport via dADP antiport, encoded by Slc25a19.
- dadp c10h12n5o9p2 [cytosol] + dudp c9h11n2o11p2 [mitochondrion] <=> dadp c10h12n5o9p2 [mitochondrion] + dudp c9h11n2o11p2 [cytosol]. dADP transport via dUDP antiport, encoded by Slc25a19.
- dgtp c10h12n5o13p3 [cytosol] + dadp c10h12n5o9p2 [mitochondrion] => dadp c10h12n5o9p2 [cytosol] + dgtp c10h12n5o13p3 [mitochondrion]. dGTP transport via dADP antiport, encoded by Slc25a19.
- dadp c10h12n5o9p2 [cytosol] + dtdp c10h13n2o11p2 [mitochondrion] <=> dadp c10h12n5o9p2 [mitochondrion] + dtdp c10h13n2o11p2 [cytosol]. dADP transport via dTDP antiport, encoded by Slc25a19.
- datp c10h12n5o12p3 [cytosol] + dadp c10h12n5o9p2 [mitochondrion] => dadp c10h12n5o9p2 [cytosol] + datp c10h12n5o12p3 [mitochondrion]. dATP transport via dADP antiport, encoded by Slc25a19.
- dtdp c10h13n2o11p2 [mitochondrion] + dudp c9h11n2o11p2 [cytosol] <=> dtdp c10h13n2o11p2 [cytosol] + dudp c9h11n2o11p2 [mitochondrion]. dUDP transport via dTDP antiport, encoded by Slc25a19.
- atp c10h12n5o13p3 [mitochondrion] + dtdp c10h13n2o11p2 [cytosol] => atp c10h12n5o13p3 [cytosol] + dtdp c10h13n2o11p2 [mitochondrion]. dTDP transport via ATP antiport, encoded by Slc25a19.
- dgdp c10h12n5o10p2 [mitochondrion] + dtdp c10h13n2o11p2 [cytosol] <=> dgdp c10h12n5o10p2 [cytosol] + dtdp c10h13n2o11p2 [mitochondrion]. dTDP transport via dGTP antiport, encoded by Slc25a19.
- dgdp c10h12n5o10p2 [mitochondrion] + dudp c9h11n2o11p2 [cytosol] <=> dgdp c10h12n5o10p2 [cytosol] + dudp c9h11n2o11p2 [mitochondrion]. dUDP transport via dGDP antiport, encoded by Slc25a19.
- dcdp c9h12n3o10p2 [cytosol] + dgdp c10h12n5o10p2 [mitochondrion] <=> dgdp c10h12n5o10p2 [cytosol] + dcdp c9h12n3o10p2 [mitochondrion]. dCDP transport via dGDP antiport, encoded by Slc25a19.
- dcdp c9h12n3o10p2 [mitochondrion] + dudp c9h11n2o11p2 [cytosol] <=> dcdp c9h12n3o10p2 [cytosol] + dudp c9h11n2o11p2 [mitochondrion]. dUDP transport via dCDP antiport, encoded by Slc25a19.
- dcdp c9h12n3o10p2 [mitochondrion] + dtdp c10h13n2o11p2 [cytosol] <=> dcdp c9h12n3o10p2 [cytosol] + dtdp c10h13n2o11p2 [mitochondrion]. dTDP transport via dCDP antiport, encoded by Slc25a19.
- adp c10h12n5o10p2 [mitochondrion] + dcdp c9h12n3o10p2 [cytosol] => adp c10h12n5o10p2 [cytosol] + dcdp c9h12n3o10p2 [mitochondrion]. dCDP transport via ADP antiport, encoded by Slc25a19.
- datp c10h12n5o12p3 [cytosol] + dcdp c9h12n3o10p2 [mitochondrion] => datp c10h12n5o12p3 [mitochondrion] + dcdp c9h12n3o10p2 [cytosol]. dATP transport via dCDP antiport, encoded by Slc25a19.
- atp c10h12n5o13p3 [mitochondrion] + dcdp c9h12n3o10p2 [cytosol] => atp c10h12n5o13p3 [cytosol] + dcdp c9h12n3o10p2 [mitochondrion]. dCDP transport via ATP antiport, encoded by Slc25a19.
- dcdp c9h12n3o10p2 [mitochondrion] + dutp c9h11n2o14p3 [cytosol] => dcdp c9h12n3o10p2 [cytosol] + dutp c9h11n2o14p3 [mitochondrion]. dUTP transport via dCDP antiport, encoded by Slc25a19.
- dcdp c9h12n3o10p2 [mitochondrion] + dttp c10h13n2o14p3 [cytosol] => dcdp c9h12n3o10p2 [cytosol] + dttp c10h13n2o14p3 [mitochondrion]. dTTP transport via dCDP antiport, encoded by Slc25a19.
- dctp c9h12n3o13p3 [cytosol] + dcdp c9h12n3o10p2 [mitochondrion] => dctp c9h12n3o13p3 [mitochondrion] + dcdp c9h12n3o10p2 [cytosol]. dCTP transport via dCDP antiport, encoded by Slc25a19.
- dgtp c10h12n5o13p3 [cytosol] + dcdp c9h12n3o10p2 [mitochondrion] => dgtp c10h12n5o13p3 [mitochondrion] + dcdp c9h12n3o10p2 [cytosol]. dGTP transport via dCDP antiport, encoded by Slc25a19.
- dtdp c10h13n2o11p2 [mitochondrion] + dutp c9h11n2o14p3 [cytosol] => dtdp c10h13n2o11p2 [cytosol] + dutp c9h11n2o14p3 [mitochondrion]. dUTP transport via dTDP antiport, encoded by Slc25a19.
- adp c10h12n5o10p2 [mitochondrion] + dtdp c10h13n2o11p2 [cytosol] => adp c10h12n5o10p2 [cytosol] + dtdp c10h13n2o11p2 [mitochondrion]. dTDP transport via ADP antiport, encoded by Slc25a19.
- dtdp c10h13n2o11p2 [mitochondrion] + dttp c10h13n2o14p3 [cytosol] => dtdp c10h13n2o11p2 [cytosol] + dttp c10h13n2o14p3 [mitochondrion]. dTTP transport via dTDP antiport, encoded by Slc25a19.
- datp c10h12n5o12p3 [cytosol] + dtdp c10h13n2o11p2 [mitochondrion] => datp c10h12n5o12p3 [mitochondrion] + dtdp c10h13n2o11p2 [cytosol]. dATP transport via dTDP antiport, encoded by Slc25a19.
- dgtp c10h12n5o13p3 [cytosol] + dtdp c10h13n2o11p2 [mitochondrion] => dgtp c10h12n5o13p3 [mitochondrion] + dtdp c10h13n2o11p2 [cytosol]. dGTP transport via dTDP antiport, encoded by Slc25a19.
- dudp c9h11n2o11p2 [mitochondrion] + dutp c9h11n2o14p3 [cytosol] => dudp c9h11n2o11p2 [cytosol] + dutp c9h11n2o14p3 [mitochondrion]. dUTP transport via dUDP antiport, encoded by Slc25a19.
- adp c10h12n5o10p2 [mitochondrion] + dudp c9h11n2o11p2 [cytosol] => adp c10h12n5o10p2 [cytosol] + dudp c9h11n2o11p2 [mitochondrion]. dUDP transport via ADP antiport, encoded by Slc25a19.
- dudp c9h11n2o11p2 [mitochondrion] + dttp c10h13n2o14p3 [cytosol] => dudp c9h11n2o11p2 [cytosol] + dttp c10h13n2o14p3 [mitochondrion]. dTTP transport via dUDP antiport, encoded by Slc25a19.
- atp c10h12n5o13p3 [mitochondrion] + dudp c9h11n2o11p2 [cytosol] => atp c10h12n5o13p3 [cytosol] + dudp c9h11n2o11p2 [mitochondrion]. dUDP transport via ATP antiport, encoded by Slc25a19.
- datp c10h12n5o12p3 [cytosol] + dudp c9h11n2o11p2 [mitochondrion] => datp c10h12n5o12p3 [mitochondrion] + dudp c9h11n2o11p2 [cytosol]. dATP transport via dUDP antiport, encoded by Slc25a19.
- dctp c9h12n3o13p3 [cytosol] + dudp c9h11n2o11p2 [mitochondrion] => dctp c9h12n3o13p3 [mitochondrion] + dudp c9h11n2o11p2 [cytosol]. dCTP transport via dUDP antiport, encoded by Slc25a19.
- dgtp c10h12n5o13p3 [cytosol] + dudp c9h11n2o11p2 [mitochondrion] => dgtp c10h12n5o13p3 [mitochondrion] + dudp c9h11n2o11p2 [cytosol]. dGTP transport via dUDP antiport, encoded by Slc25a19.
- atp c10h12n5o13p3 [mitochondrion] + dgdp c10h12n5o10p2 [cytosol] => atp c10h12n5o13p3 [cytosol] + dgdp c10h12n5o10p2 [mitochondrion]. dGDP transport via ATP antiport, encoded by Slc25a19.
- dgdp c10h12n5o10p2 [mitochondrion] + dutp c9h11n2o14p3 [cytosol] => dgdp c10h12n5o10p2 [cytosol] + dutp c9h11n2o14p3 [mitochondrion]. dUTP transport via dGDP antiport, encoded by Slc25a19.
- adp c10h12n5o10p2 [mitochondrion] + dgdp c10h12n5o10p2 [cytosol] => adp c10h12n5o10p2 [cytosol] + dgdp c10h12n5o10p2 [mitochondrion]. Mitochondrial Carrier (MC) TCDB:2.A.29.16.1, encoded by Slc25a19.
- dgdp c10h12n5o10p2 [mitochondrion] + dttp c10h13n2o14p3 [cytosol] => dgdp c10h12n5o10p2 [cytosol] + dttp c10h13n2o14p3 [mitochondrion]. dTTP transport via dGDP antiport, encoded by Slc25a19.
- dctp c9h12n3o13p3 [cytosol] + dgdp c10h12n5o10p2 [mitochondrion] => dgdp c10h12n5o10p2 [cytosol] + dctp c9h12n3o13p3 [mitochondrion]. dCTP transport via dGDP antiport, encoded by Slc25a19.
- dgtp c10h12n5o13p3 [cytosol] + dgdp c10h12n5o10p2 [mitochondrion] => dgdp c10h12n5o10p2 [cytosol] + dgtp c10h12n5o13p3 [mitochondrion]. dGTP transport via dGDP antiport, encoded by Slc25a19.
- datp c10h12n5o12p3 [cytosol] + dgdp c10h12n5o10p2 [mitochondrion] => dgdp c10h12n5o10p2 [cytosol] + datp c10h12n5o12p3 [mitochondrion]. dATP transport via dGDP antiport, encoded by Slc25a19.
- proton [cytosol] + calciol; (+)-vitamin d3 [cytosol] <=> proton [mitochondrion] + calciol; (+)-vitamin d3 [mitochondrion]. HMR_2116, encoded by Fosl1.
- calciol; (+)-vitamin d3 [mitochondrion] <=> calciol; (+)-vitamin d3 [cytosol]. Vitamin D3 transport from mitochondria, encoded by Fosl1.
- proton [cytosol] + 2-oxobutanoate [cytosol] => proton [mitochondrion] + 2-oxobutanoate [mitochondrion]. TCDB:2.A.1.13.5 TCDB:2.A.1.13.1, encoded by Slc16a7 or Slc16a1.
- proton [cytosol] + 2-oxobutanoate [mitochondrion] => proton [mitochondrion] + 2-oxobutanoate [cytosol]. TCDB:2.A.1.13.5 TCDB:2.A.1.13.1, encoded by Slc16a7 or Slc16a1.